AGORA2 Lactobacillus rhamnosus LRHMDP3: Terpenoid backbone biosynthesis
Organism: Lactobacillus rhamnosus LRHMDP3
8 reactions and 8 genes.
Reactions are grouped by the subsystem they have in other AGORA2 strains.

- 4-(cytidine 5-diphospho)-2-C-methyl-D-erythritol + ATP => 2-phospho-4-(cytidine 5-diphospho)-2-C-methyl-D-erythritol + ADP + proton in the cytoplasm. 4-(cytidine 5-diphospho)-2-C-methyl-D-erythritol kinase (EC 2.7.1.148), encoded by LRHMDP3_RS04945. MetaNetX MNXR1102.
- 2-trans,6-trans,10-trans-geranylgeranyl diphosphate(3-) + Isopentenyl diphosphate => all-trans-Pentaprenyl diphosphate + Diphosphate in the cytoplasm. geranylgeranyltranstransferase (EC 2.5.1.81), encoded by WP_005716564.1 or LRHMDP3_RS06090 or LRHMDP3_RS01045 or LRHMDP3_RS01040. MetaNetX MNXR71442.
- Isopentenyl diphosphate + all-trans-Pentaprenyl diphosphate => all-trans-Hexaprenyl diphosphate + Diphosphate in the cytoplasm. trans-pentaprenyltranstransferase (EC 2.5.1.90), encoded by LRHMDP3_RS01045 or LRHMDP3_RS06090 or WP_005716564.1 or LRHMDP3_RS01040. MetaNetX MNXR74519.
- all-trans-Hexaprenyl diphosphate + Isopentenyl diphosphate => all-trans-Heptaprenyl diphosphate + Diphosphate in the cytoplasm. trans-hexaprenyltranstransferase (EC 2.5.1.30), encoded by (LRHMDP3_RS06090 or LRHMDP3_RS01045 or WP_005716564.1) and LRHMDP3_RS01040. MetaNetX MNXR69238.
- all-trans-Heptaprenyl diphosphate + Isopentenyl diphosphate => all-trans-Octaprenyl diphosphate + Diphosphate in the cytoplasm. all-trans-Heptaprenyltransferase (EC 2.5.1.90), no gene assigned. MetaNetX MNXR74518.
- Farnesyl diphosphate + 3 Isopentenyl diphosphate => all-trans-Hexaprenyl diphosphate + 3 Diphosphate in the cytoplasm. Hexaprenyl-pyrophosphate-synthase (EC 2.5.1.83), no gene assigned. MetaNetX MNXR57406.
- Dimethylallyl diphosphate + Leachianone G <=> Diphosphate + Sophoraflavanone G in the cytoplasm. dimethylallyl-diphosphate:leachianone-G 2-dimethylallyltransferase, encoded by LRHMDP3_RS12740.
- Water + O2 + Prenyl-L-cysteine => L-cysteine + Hydrogen peroxide + Prenal in the cytoplasm. S-prenyl-L-cysteine:oxygen oxidoreductase, encoded by WP_005716250.1 or WP_005715631.1.